Model Exported from COBRA Toolbox (emilpaulitz/PCM), a genome-scale metabolic model of an organism or community that the file does not name: subsystems with one or two reactions (part 1 of 3)

MetaCyc:Inorganic Nitrogen Assimilation
1. L-glutamate:ferredoxin oxidoreductase (transaminating) (R00021), EC 1.4.7.1
   alpha-Ketoglutarate, 2-Oxoglutarate + Glutamine + 2 H+, proton + 2 Reduced ferredoxin => 2 Glutamate + 2 Oxidized ferredoxin  (chloroplast)
   Genes: TAV2_LOCUS13637 or TAV2_LOCUS21425 or lcl_OU466860.2_prot_CAH2058563.1_589 or lcl_OU466862.2_prot_CAH2074213.1_3686
2. Gln synthetase (GlnS_h), EC 6.3.1.2
   Adenosine 5-triphosphate + Ammonia + Glutamate => Adenosine 5-diphosphate + Orthophosphate + Glutamine + H+, proton  (chloroplast)
   Genes: lcl_OU466857.2_prot_CAH2036118.1_1715 or lcl_OU466859.2_prot_CAH2053440.1_1687 or lcl_OU466861.1_prot_CAH2065668.1_1803 or lcl_OU466862.2_prot_CAH2072598.1_2726

MetaCyc:L-glutamate biosynthesis V
1. L-glutamate:ferredoxin oxidoreductase (transaminating) (R00021), EC 1.4.7.1
   alpha-Ketoglutarate, 2-Oxoglutarate + Glutamine + 2 H+, proton + 2 Reduced ferredoxin => 2 Glutamate + 2 Oxidized ferredoxin  (chloroplast)
   Genes: TAV2_LOCUS13637 or TAV2_LOCUS21425 or lcl_OU466860.2_prot_CAH2058563.1_589 or lcl_OU466862.2_prot_CAH2074213.1_3686

MetaCyc:ammonia assimilation cycle II
1. L-glutamate:ferredoxin oxidoreductase (transaminating) (R00021), EC 1.4.7.1
   alpha-Ketoglutarate, 2-Oxoglutarate + Glutamine + 2 H+, proton + 2 Reduced ferredoxin => 2 Glutamate + 2 Oxidized ferredoxin  (chloroplast)
   Genes: TAV2_LOCUS13637 or TAV2_LOCUS21425 or lcl_OU466860.2_prot_CAH2058563.1_589 or lcl_OU466862.2_prot_CAH2074213.1_3686
2. Gln synthetase (GlnS_h), EC 6.3.1.2
   Adenosine 5-triphosphate + Ammonia + Glutamate => Adenosine 5-diphosphate + Orthophosphate + Glutamine + H+, proton  (chloroplast)
   Genes: lcl_OU466857.2_prot_CAH2036118.1_1715 or lcl_OU466859.2_prot_CAH2053440.1_1687 or lcl_OU466861.1_prot_CAH2065668.1_1803 or lcl_OU466862.2_prot_CAH2072598.1_2726

MetaCyc:glutamate-glutamine shuttle
1. L-glutamate:ferredoxin oxidoreductase (transaminating) (R00021), EC 1.4.7.1
   alpha-Ketoglutarate, 2-Oxoglutarate + Glutamine + 2 H+, proton + 2 Reduced ferredoxin => 2 Glutamate + 2 Oxidized ferredoxin  (chloroplast)
   Genes: TAV2_LOCUS13637 or TAV2_LOCUS21425 or lcl_OU466860.2_prot_CAH2058563.1_589 or lcl_OU466862.2_prot_CAH2074213.1_3686
2. Gln synthetase (GlnS_h), EC 6.3.1.2
   Adenosine 5-triphosphate + Ammonia + Glutamate => Adenosine 5-diphosphate + Orthophosphate + Glutamine + H+, proton  (chloroplast)
   Genes: lcl_OU466857.2_prot_CAH2036118.1_1715 or lcl_OU466859.2_prot_CAH2053440.1_1687 or lcl_OU466861.1_prot_CAH2065668.1_1803 or lcl_OU466862.2_prot_CAH2072598.1_2726

MetaCyc:glutathione-peroxide redox reactions
1. glutathione:NADP+ oxidoreductase (R00115), EC 1.8.1.7
   NADPH + H+, proton + Glutathione disulfide => NADP+ + 2 Glutathione  (chloroplast)
   Genes: TAV2_LOCUS15871 or lcl_OU466861.1_prot_CAH2064123.1_682
2. glutathione:hydrogen-peroxide oxidoreductase (R00274), EC 1.11.1.9
   Hydrogen peroxide + 2 Glutathione => 2 H2O, water + Glutathione disulfide  (chloroplast)
   Genes: lcl_OU466860.2_prot_CAH2061106.1_2289
   Note: Imported from aragem model, gpr from Uniprot

MetaCyc:UTP and CTP de novo biosynthesis
1. ATP:UMP phosphotransferase (R00158), EC 2.7.4.14, 2.7.4.22
   Adenosine 5-triphosphate + Uridine 5-phosphate <=> Adenosine 5-diphosphate + Uridine diphosphate  (chloroplast)
   Genes: TAV2_LOCUS11009 or lcl_OU466859.2_prot_CAH2053368.1_1615
2. ATP:UDP phosphotransferase (R00156), EC 2.7.4.6
   Adenosine 5-triphosphate + Uridine diphosphate => Adenosine 5-diphosphate + Uridine triphosphate  (chloroplast)
   Genes: TAV2_LOCUS17822 or lcl_OU466858.1_prot_CAH2043694.1_360 or lcl_OU466862.2_prot_CAH2071058.1_1693

MetaCyc:glycine degradation
1. L-serine ammonia-lyase (R00220), EC 4.3.1.19, 4.3.1.17
   Serine => Ammonia + Pyruvate  (chloroplast)
   Genes: TAV2_LOCUS9546

MetaCyc:L-glutamine degradation I
1. L-glutamine amidohydrolase (R00256), EC 1.4.7.1, 2.6.1.85, 6.3.4.2, 6.3.5.5
   H2O, water + Glutamine => Ammonia + Glutamate  (chloroplast)
   Genes: TAV2_LOCUS13637 or TAV2_LOCUS17076 or TAV2_LOCUS21425 or lcl_OU466860.2_prot_CAH2058563.1_589 or lcl_OU466860.2_prot_CAH2060218.1_1776 or lcl_OU466862.2_prot_CAH2074213.1_3686

MetaCyc:L-alanine biosynthesis II
1. L-alanine:2-oxoglutarate aminotransferase (R00258), EC 2.6.1.2
   alpha-Ketoglutarate, 2-Oxoglutarate + L-Alanine <=> Pyruvate + Glutamate  (chloroplast)
   Genes: lcl_OU466857.2_prot_CAH2033708.1_320 or lcl_OU466857.2_prot_CAH2037195.1_2560 or lcl_OU466861.1_prot_CAH2066594.1_2286 or lcl_OU466861.1_prot_CAH2066915.1_2445

MetaCyc:L-alanine degradation II (to D-lactate)
1. L-alanine:2-oxoglutarate aminotransferase (R00258), EC 2.6.1.2
   alpha-Ketoglutarate, 2-Oxoglutarate + L-Alanine <=> Pyruvate + Glutamate  (chloroplast)
   Genes: lcl_OU466857.2_prot_CAH2033708.1_320 or lcl_OU466857.2_prot_CAH2037195.1_2560 or lcl_OU466861.1_prot_CAH2066594.1_2286 or lcl_OU466861.1_prot_CAH2066915.1_2445

MetaCyc:L-alanine degradation III
1. L-alanine:2-oxoglutarate aminotransferase (R00258), EC 2.6.1.2
   alpha-Ketoglutarate, 2-Oxoglutarate + L-Alanine <=> Pyruvate + Glutamate  (chloroplast)
   Genes: lcl_OU466857.2_prot_CAH2033708.1_320 or lcl_OU466857.2_prot_CAH2037195.1_2560 or lcl_OU466861.1_prot_CAH2066594.1_2286 or lcl_OU466861.1_prot_CAH2066915.1_2445

MetaCyc:reactive oxygen species degradation
1. superoxide:superoxide oxidoreductase (R00275), EC 1.15.1.1
   2 H+, proton + 2 Superoxide <=> O2, oxygen + Hydrogen peroxide  (chloroplast)
   Genes: TAV2_LOCUS12612 or TAV2_LOCUS5661
2. glutathione:hydrogen-peroxide oxidoreductase (R00274), EC 1.11.1.9
   Hydrogen peroxide + 2 Glutathione => 2 H2O, water + Glutathione disulfide  (chloroplast)
   Genes: lcl_OU466860.2_prot_CAH2061106.1_2289
   Note: Imported from aragem model, gpr from Uniprot

MetaCyc:superoxide radicals degradation
1. superoxide:superoxide oxidoreductase (R00275), EC 1.15.1.1
   2 H+, proton + 2 Superoxide <=> O2, oxygen + Hydrogen peroxide  (chloroplast)
   Genes: TAV2_LOCUS12612 or TAV2_LOCUS5661

MetaCyc:sucrose degradation III (sucrose invertase)
1. ATP:D-glucose 6-phosphotransferase (R00299), EC 2.7.1.1, 2.7.1.2
   Adenosine 5-triphosphate + Glucose + H+, proton => Adenosine 5-diphosphate + D-Glucose 6-phosphate  (chloroplast)
   Genes: TAV2_LOCUS1210
2. ATP:D-fructose 6-phosphotransferase (R03920), EC 2.7.1.1, 2.7.1.4
   Adenosine 5-triphosphate + H+, proton + beta-D-Fructose <=> Adenosine 5-diphosphate + D-Fructose 6-phosphate  (chloroplast)
   Genes: TAV2_LOCUS1210 or TAV2_LOCUS15197 or lcl_OU466861.1_prot_CAH2065688.1_1823

MetaCyc:malate-oxaloacetate shuttle II
1. (S)-malate:NADP+ oxidoreductase (R00343), EC 1.1.1.82
   NADP+ + Malate <=> NADPH + Oxaloacetate + H+, proton  (chloroplast)
   Genes: TAV2_LOCUS18507 or lcl_OU466862.2_prot_CAH2069543.1_386

MetaCyc:TCA cycle II (plants and fungi)
1. acetyl-CoA:oxaloacetate C-acetyltransferase (thioester-hydrolysing) (R00351), EC 2.3.3.1, 2.3.3.3, 2.3.3.5, 2.3.3.16
   H2O, water + [FA0705] CoA 2:0 [Acetyl coenzyme A] + Oxaloacetate => CoA + H+, proton + Citrate  (chloroplast)
   Genes: lcl_OU466860.2_prot_CAH2058038.1_321 or lcl_OU466861.1_prot_CAH2063447.1_260
2. citrate hydro-lyase (cis-aconitate-forming) (R01325), EC 4.2.1.3
   Citrate <=> H2O, water + cis-Aconitate  (chloroplast)
   Genes: TAV2_LOCUS10536 or lcl_OU466859.2_prot_CAH2052212.1_772

MetaCyc:TCA cycle variation V (plant)
1. acetyl-CoA:oxaloacetate C-acetyltransferase (thioester-hydrolysing) (R00351), EC 2.3.3.1, 2.3.3.3, 2.3.3.5, 2.3.3.16
   H2O, water + [FA0705] CoA 2:0 [Acetyl coenzyme A] + Oxaloacetate => CoA + H+, proton + Citrate  (chloroplast)
   Genes: lcl_OU466860.2_prot_CAH2058038.1_321 or lcl_OU466861.1_prot_CAH2063447.1_260
2. citrate hydro-lyase (cis-aconitate-forming) (R01325), EC 4.2.1.3
   Citrate <=> H2O, water + cis-Aconitate  (chloroplast)
   Genes: TAV2_LOCUS10536 or lcl_OU466859.2_prot_CAH2052212.1_772

MetaCyc:glyoxylate cycle
1. acetyl-CoA:oxaloacetate C-acetyltransferase (thioester-hydrolysing) (R00351), EC 2.3.3.1, 2.3.3.3, 2.3.3.5, 2.3.3.16
   H2O, water + [FA0705] CoA 2:0 [Acetyl coenzyme A] + Oxaloacetate => CoA + H+, proton + Citrate  (chloroplast)
   Genes: lcl_OU466860.2_prot_CAH2058038.1_321 or lcl_OU466861.1_prot_CAH2063447.1_260
2. citrate hydro-lyase (cis-aconitate-forming) (R01325), EC 4.2.1.3
   Citrate <=> H2O, water + cis-Aconitate  (chloroplast)
   Genes: TAV2_LOCUS10536 or lcl_OU466859.2_prot_CAH2052212.1_772

MetaCyc:L-homoserine biosynthesis
1. ATP:L-aspartate 4-phosphotransferase (R00480), EC 2.7.2.4
   Adenosine 5-triphosphate + Aspartate => Adenosine 5-diphosphate + Aspartyl-4-phosphate  (chloroplast)
   Genes: TAV2_LOCUS21304 or TAV2_LOCUS22035 or TAV2_LOCUS331 or TAV2_LOCUS9409 or lcl_OU466857.2_prot_CAH2034693.1_999 or lcl_OU466859.2_prot_CAH2055404.1_3082 or lcl_OU466862.2_prot_CAH2072796.1_2924 or lcl_OU466862.2_prot_CAH2072863.1_2991
2. L-Aspartate-4-semialdehyde:NADP+ oxidoreductase (phosphorylating) (R02291), EC 1.2.1.11
   NADP+ + Orthophosphate + Aspartate 4-semialdehyde <=> NADPH + H+, proton + Aspartyl-4-phosphate  (chloroplast)

MetaCyc:CMP phosphorylation
1. ATP:CMP phosphotransferase (R00512), EC 2.7.4.14, 2.7.4.25
   Adenosine 5-triphosphate + Cytidine 5-monophosphate <=> Adenosine 5-diphosphate + CDP  (chloroplast)
   Note: Imported from aragem model, gpr from Uniprot
2. ATP:CDP phosphotransferase (R00570), EC 2.7.4.6
   Adenosine 5-triphosphate + CDP => Adenosine 5-diphosphate + Cytidine triphosphate  (chloroplast)
   Genes: TAV2_LOCUS17822 or lcl_OU466858.1_prot_CAH2043694.1_360 or lcl_OU466862.2_prot_CAH2071058.1_1693

MetaCyc:glycerol-3-phosphate shuttle
1. sn-Glycerol-3-phosphate:NAD+ 2-oxidoreductase (R00842), EC 1.1.1.8
   NADH + H+, proton + Dihydroxyacetone phosphate => NAD+ + sn-Glycerol 3-phosphate  (chloroplast)

MetaCyc:glutathione biosynthesis
1. L-glutamate:L-cysteine gamma-ligase (ADP-forming) (R00894), EC 6.3.2.2
   Adenosine 5-triphosphate + Glutamate + Cysteine => Adenosine 5-diphosphate + Orthophosphate + gamma-L-Glutamyl-L-cysteine  (chloroplast)
2. gamma-L-glutamyl-L-cysteine:glycine ligase (ADP-forming) (R00497), EC 6.3.2.3
   Adenosine 5-triphosphate + Glycine + gamma-L-Glutamyl-L-cysteine => Adenosine 5-diphosphate + Orthophosphate + Glutathione + 2 H+, proton  (chloroplast)
   Genes: TAV2_LOCUS6589
   Note: Imported from aragem model, gpr from Uniprot

MetaCyc:L-cysteine biosynthesis I
1. O3-acetyl-L-serine:hydrogen-sulfide 2-amino-2-carboxyethyltransferase; (R00897), EC 2.5.1.47
   Hydrosulfide + O-Acetyl-L-serine => Acetate + Cysteine  (chloroplast)
   Genes: TAV2_LOCUS9586 or lcl_OU466860.2_prot_CAH2058131.1_369

MetaCyc:adenosine deoxyribonucleotides de novo biosynthesis I
1. ATP:dADP phosphotransferase (R01137), EC 2.7.4.6
   Adenosine 5-triphosphate + dADP => Adenosine 5-diphosphate + dATP  (chloroplast)
   Genes: TAV2_LOCUS17822 or lcl_OU466858.1_prot_CAH2043694.1_360 or lcl_OU466862.2_prot_CAH2071058.1_1693

MetaCyc:photosynthesis light reactions I (plastocyanin)
1. Ferredoxin:NADP+ oxidoreductase (R01195), EC 1.18.1.2
   NADP+ + H+, proton + 2 Reduced ferredoxin <=> NADPH + 2 Oxidized ferredoxin  (chloroplast)
   Genes: lcl_OU466857.2_prot_CAH2036761.1_2329 and lcl_OU466858.1_prot_CAH2043040.1_33

MetaCyc:homocysteine and cysteine interconversion
1. L-cystathionine L-homocysteine-lyase (deaminating; pyruvate-forming) (R01286), EC 4.4.1.13
   H2O, water + Cystathionine => Ammonia + Pyruvate + Homocysteine  (chloroplast)
   Genes: lcl_OU466861.1_prot_CAH2063892.1_483
2. L-serine hydro-lyase (adding homocysteine; L-cystathionine-forming) (R01290), EC 4.2.1.22
   Serine + Homocysteine <=> H2O, water + Cystathionine  (chloroplast)
   Genes: lcl_OU466860.2_prot_CAH2058131.1_369 or lcl_OU466861.1_prot_CAH2063505.1_289
   Note: Evidence and GPR from Uniprot or BRENDA

MetaCyc:L-phenylalanine biosynthesis III (cytosolic, plants)
1. prephenate hydro-lyase (decarboxylating; phenylpyruvate-forming) (R01373), EC 4.2.1.91, 4.2.1.51
   H+, proton + Prephenate <=> H2O, water + CO2, carbon dioxide + Phenylpyruvate  (chloroplast)
   Genes: lcl_OU466859.2_prot_CAH2054600.1_2499

MetaCyc:L-citrulline degradation
1. ATP:carbamate phosphotransferase (R01395), EC 6.3.5.5
   Adenosine 5-triphosphate + Carbamate <=> Adenosine 5-diphosphate + H+, proton + Carbamoyl phosphate  (chloroplast)
   Genes: TAV2_LOCUS17076 or lcl_OU466857.2_prot_CAH2034399.1_853 or lcl_OU466861.1_prot_CAH2066394.1_2186
2. Carbamoyl-phosphate:L-ornithine carbamoyltransferase (R01398), EC 2.1.3.3
   L-Ornithine + Carbamoyl phosphate <=> Orthophosphate + L-Citrulline  (chloroplast)
   Genes: TAV2_LOCUS17317 or lcl_OU466861.1_prot_CAH2067389.1_2680

MetaCyc:L-threonine biosynthesis
1. H-Ser kinase (HSerK_h), EC 2.7.1.39
   Adenosine 5-triphosphate + Homoserine => Adenosine 5-diphosphate + H+, proton + O-Phosphohomoserine  (chloroplast)
   Genes: TAV2_LOCUS10301 or lcl_OU466859.2_prot_CAH2051469.1_368
2. O-phospho-L-homoserine phosphate-lyase (adding water;L-threonine-forming) (R01466), EC 4.2.3.1
   H2O, water + O-Phosphohomoserine => Orthophosphate + L-Threonine  (chloroplast)

MetaCyc:3-dehydroquinate biosynthesis I
1. Phosphoenolpyruvate:D-erythrose-4-phosphate C-(1-carboxyvinyl)transferase (phosphate hydrolysing, 2-carboxy-2-oxoethyl-forming) (R01826), EC 2.5.1.54
   H2O, water + Phosphoenolpyruvate + Erythrose 4-phosphate <=> Orthophosphate + 3-Deoxy-D-arabino-heptulosonate-7-phosphate  (chloroplast)
   Genes: lcl_OU466857.2_prot_CAH2033615.1_229
2. 2-Dehydro-3-deoxy-D-arabino-heptonate 7-phosphate phosphate-lyase (cyclyzing) (R03083), EC 4.2.3.4
   3-Deoxy-D-arabino-heptulosonate-7-phosphate => Orthophosphate + 3-Dehydroquinate  (chloroplast)
   Genes: TAV2_LOCUS6541 or lcl_OU466858.1_prot_CAH2043028.1_27

MetaCyc:gallate biosynthesis
1. 3-dehydroquinate hydro-lyase (R03084), EC 4.2.1.10
   3-Dehydroquinate <=> H2O, water + 3-Dehydroshikimate  (chloroplast)
   Genes: lcl_OU466859.2_prot_CAH2054842.1_2619

MetaCyc:L-proline biosynthesis III (from L-ornithine)
1. (spontaneous) (R03314)
   L-glutamic <=> H2O, water + H+, proton + (S)-1-pyrroline-5-carboxylate  (chloroplast)
2. L-ornithine:2-oxo-acid aminotransferase (R00667), EC 2.6.1.13
   alpha-Ketoglutarate, 2-Oxoglutarate + L-Ornithine + H+, proton <=> Glutamate + L-glutamic  (chloroplast)
   Genes: lcl_OU466861.1_prot_CAH2062943.1_6
   Note: Evidence and GPR from Uniprot or BRENDA

MetaCyc:L-proline degradation I
1. (spontaneous) (R03314)
   L-glutamic <=> H2O, water + H+, proton + (S)-1-pyrroline-5-carboxylate  (chloroplast)

MetaCyc:beta-carotene biosynthesis
1. carotenoid beta-end group lyase (decyclizing) (R05341), EC 5.5.1.19
   Lycopene => gamma-carotene  (chloroplast)
2. carotenoid beta-end group lyase (decyclizing) (R03824), EC 5.5.1.19
   gamma-carotene => beta-Carotene  (chloroplast)

MetaCyc:L-methionine biosynthesis II
1. 5-Methyltetrahydropteroyltri-L-glutamate:L-homocysteine S-methyltransferase (R04405), EC 2.1.1.14
   Homocysteine + 5-Methyltetrahydropteroyltri-L-glutamate => L-Methionine + Tetrahydropteroyltri-L-glutamate  (chloroplast)
   Genes: TAV2_LOCUS21297 or lcl_OU466859.2_prot_CAH2055177.1_2855 or lcl_OU466862.2_prot_CAH2072242.1_2370 or lcl_OU466862.2_prot_CAH2072483.1_2611
2. H-Ser kinase (HSerK_h), EC 2.7.1.39
   Adenosine 5-triphosphate + Homoserine => Adenosine 5-diphosphate + H+, proton + O-Phosphohomoserine  (chloroplast)
   Genes: TAV2_LOCUS10301 or lcl_OU466859.2_prot_CAH2051469.1_368

MetaCyc:S-adenosyl-L-methionine salvage II
1. S-adenosyl-L-homocysteine hydrolase (R00192), EC 3.13.2.1
   H2O, water + Adenosylhomocysteine => Homocysteine + Adenosine  (chloroplast)
   Genes: Potri.001G320500 or Potri.017G059400
   Note: Evidence and GPR from Uniprot or BRENDA
2. 5-Methyltetrahydropteroyltri-L-glutamate:L-homocysteine S-methyltransferase (R04405), EC 2.1.1.14
   Homocysteine + 5-Methyltetrahydropteroyltri-L-glutamate => L-Methionine + Tetrahydropteroyltri-L-glutamate  (chloroplast)
   Genes: TAV2_LOCUS21297 or lcl_OU466859.2_prot_CAH2055177.1_2855 or lcl_OU466862.2_prot_CAH2072242.1_2370 or lcl_OU466862.2_prot_CAH2072483.1_2611

MetaCyc:violaxanthin, antheraxanthin and zeaxanthin interconversion
1. zeaxanthin,NADH:oxygen oxidoreductase (R06946), EC 1.14.15.21
   O2, oxygen + 2 H+, proton + 2 Reduced ferredoxin + Zeaxanthin => H2O, water + 2 Oxidized ferredoxin + Antheraxanthin  (chloroplast)
   Genes: lcl_OU466858.1_prot_CAH2043167.1_97
2. zeaxanthin,NADH:oxygen oxidoreductase (R06947), EC 1.14.15.21
   O2, oxygen + 2 H+, proton + 2 Reduced ferredoxin + Antheraxanthin => H2O, water + 2 Oxidized ferredoxin + Violaxanthin  (chloroplast)
   Genes: lcl_OU466858.1_prot_CAH2043167.1_97

MetaCyc:neoxanthin biosynthesis
1. violaxanthin-neoxanthin isomerase (epoxide-opening) (R06948), EC 5.3.99.9
   Violaxanthin <=> neoxanthin  (chloroplast)
2. rxn04758 (R06949), EC 1.14.15.24
   neoxanthin <=> 9'-cis-Neoxanthin  (chloroplast)

MetaCyc:abscisic acid biosynthesis
1. 9'-cis-Neoxanthin:9-cis-epoxycarotenoid dioxygenase (R06952), EC 1.13.11.51
   O2, oxygen + 9'-cis-Neoxanthin <=> Xanthoxin + C25-Allenic-apo-aldehyde  (chloroplast)

MetaCyc:ascorbate glutathione cycle
1. L-ascorbate peroxidase (R09540), EC 1.11.1.11
   Hydrogen peroxide + 2 Ascorbate => 2 H2O, water + 2 Monodehydroascorbate  (chloroplast)
   Genes: TAV2_LOCUS17369 or lcl_OU466861.1_prot_CAH2067736.1_2850 or lcl_OU466862.2_prot_CAH2070607.1_1449

MetaCyc:CO2 fixation into oxaloacetate (anaplerotic)
1. carbonate hydro-lyase (carbon-dioxide-forming) (R10092), EC 4.2.1.1
   H+, proton + Bicarbonate <=> H2O, water + CO2, carbon dioxide  (chloroplast)
   Genes: TAV2_LOCUS10308 or lcl_OU466859.2_prot_CAH2055370.1_3048 or lcl_OU466862.2_prot_CAH2072737.1_2865

MetaCyc:cyanate degradation
1. carbonate hydro-lyase (carbon-dioxide-forming) (R10092), EC 4.2.1.1
   H+, proton + Bicarbonate <=> H2O, water + CO2, carbon dioxide  (chloroplast)
   Genes: TAV2_LOCUS10308 or lcl_OU466859.2_prot_CAH2055370.1_3048 or lcl_OU466862.2_prot_CAH2072737.1_2865
2. carbamate hydro-lyase; (R03546), EC 4.2.1.104
   H+, proton + Bicarbonate + Cyanate => CO2, carbon dioxide + Carbamate  (chloroplast)
   Genes: Potri.010G068200
   Note: Evidence and GPR from Uniprot or BRENDA

MetaCyc:sulfate activation for sulfonation
1. ATP sulfurylase (ATPSL_h), EC 2.7.7.4
   Adenosine 5-triphosphate + Sulfate + H+, proton => Diphosphate, Pyrophosphate + Adenosine 5-phosphosulfate  (chloroplast)
   Genes: TAV2_LOCUS11790 or lcl_OU466858.1_prot_CAH2046571.1_2098 or lcl_OU466859.2_prot_CAH2052994.1_1241
2. ATP:adenylylsulfate 3'-phosphotransferase (R00509), EC 2.7.1.25
   Adenosine 5-triphosphate + 3 H+, proton + Adenosine 5-phosphosulfate => Adenosine 5-diphosphate + 3'-Phosphoadenylyl sulfate  (chloroplast)
   Genes: TAV2_LOCUS11184 or lcl_OU466859.2_prot_CAH2051948.1_640
   Note: Imported from aragem model, gpr from Uniprot

UMP synthesis
1. CBP synthase (CBPS_h), EC 6.3.5.5
   H2O, water + 2 Adenosine 5-triphosphate + Glutamine + Bicarbonate => 2 Adenosine 5-diphosphate + Orthophosphate + Glutamate + 2 H+, proton + Carbamoyl phosphate  (chloroplast)
   Genes: lcl_OU466857.2_prot_CAH2034399.1_853 and lcl_OU466861.1_prot_CAH2066394.1_2186

MetaCyc:L-glutamine biosynthesis I
1. Gln synthetase (GlnS_h), EC 6.3.1.2
   Adenosine 5-triphosphate + Ammonia + Glutamate => Adenosine 5-diphosphate + Orthophosphate + Glutamine + H+, proton  (chloroplast)
   Genes: lcl_OU466857.2_prot_CAH2036118.1_1715 or lcl_OU466859.2_prot_CAH2053440.1_1687 or lcl_OU466861.1_prot_CAH2065668.1_1803 or lcl_OU466862.2_prot_CAH2072598.1_2726

MetaCyc:ammonia assimilation cycle I
1. Gln synthetase (GlnS_h), EC 6.3.1.2
   Adenosine 5-triphosphate + Ammonia + Glutamate => Adenosine 5-diphosphate + Orthophosphate + Glutamine + H+, proton  (chloroplast)
   Genes: lcl_OU466857.2_prot_CAH2036118.1_1715 or lcl_OU466859.2_prot_CAH2053440.1_1687 or lcl_OU466861.1_prot_CAH2065668.1_1803 or lcl_OU466862.2_prot_CAH2072598.1_2726

glutamine synthesis
1. Gln synthetase (GlnS_h), EC 6.3.1.2
   Adenosine 5-triphosphate + Ammonia + Glutamate => Adenosine 5-diphosphate + Orthophosphate + Glutamine + H+, proton  (chloroplast)
   Genes: lcl_OU466857.2_prot_CAH2036118.1_1715 or lcl_OU466859.2_prot_CAH2053440.1_1687 or lcl_OU466861.1_prot_CAH2065668.1_1803 or lcl_OU466862.2_prot_CAH2072598.1_2726

THF recycling
1. For dehydrogenase (ForDH_h), EC 1.2.1.2
   NADH + CO2, carbon dioxide <=> NAD+ + Formate  (chloroplast)
   Genes: lcl_OU466862.2_prot_CAH2072734.1_2862
2. For-THF ligase (ForTHFL_h), EC 6.3.4.3
   Adenosine 5-triphosphate + Formate + 5,6,7,8-Tetrahydrofolate => Adenosine 5-diphosphate + Orthophosphate + 10-Formyltetrahydrofolate  (chloroplast)
   Genes: lcl_OU466857.2_prot_CAH2036340.1_1908

MetaCyc:NADP biosynthesis
1. NAD kinase (NADK_h), EC 2.7.1.23
   Adenosine 5-triphosphate + NAD+ => NADP+ + Adenosine 5-diphosphate + H+, proton  (chloroplast)
   Genes: lcl_OU466857.2_prot_CAH2033541.1_155

NADP synthesis
1. NAD kinase (NADK_h), EC 2.7.1.23
   Adenosine 5-triphosphate + NAD+ => NADP+ + Adenosine 5-diphosphate + H+, proton  (chloroplast)
   Genes: lcl_OU466857.2_prot_CAH2033541.1_155

MetaCyc:nitrate reduction II (assimilatory)
1. Fd-NO2 reductase (NO2R_h), EC 1.7.7.1
   8 H+, proton + Nitrite + 6 Reduced ferredoxin => 2 H2O, water + Ammonia + 6 Oxidized ferredoxin  (chloroplast)
   Genes: TAV2_LOCUS9204 or lcl_OU466859.2_prot_CAH2051737.1_535

nitrate assimilation
1. Fd-NO2 reductase (NO2R_h), EC 1.7.7.1
   8 H+, proton + Nitrite + 6 Reduced ferredoxin => 2 H2O, water + Ammonia + 6 Oxidized ferredoxin  (chloroplast)
   Genes: TAV2_LOCUS9204 or lcl_OU466859.2_prot_CAH2051737.1_535

pyrophosphate recycling
1. inorganic PPiase (PPiase_h), EC 3.6.1.1
   H2O, water + Diphosphate, Pyrophosphate => 2 Orthophosphate + H+, proton  (chloroplast)
   Genes: lcl_OU466858.1_prot_CAH2043513.1_269 or lcl_OU466862.2_prot_CAH2073383.1_3273
2. UDPG pyrophosphorylase (UGPase_h), EC 2.7.7.9
   Uridine triphosphate + H+, proton + Glucose 1-phosphate <=> Diphosphate, Pyrophosphate + UDP-Glucose  (chloroplast)
   Genes: lcl_OU466861.1_prot_CAH2064010.1_569

NAD synthesis
1. Quinolinate synthase (QS_h), EC 2.5.1.72
   Dihydroxyacetone phosphate + iminoaspartate => 2 H2O, water + Orthophosphate + H+, proton + quinolinate  (chloroplast)
   Genes: TAV2_LOCUS21638 or lcl_OU466862.2_prot_CAH2070590.1_1432
2. quinolinic acid phosphoribosyltransferase (QAPRTase_h), EC 2.4.2.19
   2 H+, proton + 5-Phosphoribosyl 1-pyrophosphate + quinolinate => CO2, carbon dioxide + Diphosphate, Pyrophosphate + Nicotinic acid ribonucleotide  (chloroplast)
   Genes: lcl_OU466858.1_prot_CAH2045922.1_1582

PRPP synthesis
1. R5P diphosphokinase (R5PDPK_h), EC 2.7.6.1
   Adenosine 5-triphosphate + D-Ribose 5-phosphate => Adenosine 5-monophosphate + H+, proton + 5-Phosphoribosyl 1-pyrophosphate  (chloroplast)
   Genes: TAV2_LOCUS12320 or TAV2_LOCUS13730 or TAV2_LOCUS31 or TAV2_LOCUS821 or lcl_OU466857.2_prot_CAH2034930.1_1120 or lcl_OU466857.2_prot_CAH2038350.1_3196 or lcl_OU466860.2_prot_CAH2057996.1_300 or lcl_OU466860.2_prot_CAH2059271.1_1125

ADN salvage
1. Ribokinase (RibK_h), EC 2.7.1.15
   Adenosine 5-triphosphate + D-Ribose => Adenosine 5-diphosphate + H+, proton + D-Ribose 5-phosphate  (chloroplast)
   Genes: lcl_OU466857.2_prot_CAH2037221.1_2573

pyruvate decarboxylation
1. Pyr dehydrogenase (PyrDH2_h), EC 1.2.4.1
   (R)-N6-lipoyl-L-lysyl-[protein] + 2-(alpha-Hydroxyethyl)thiamine diphosphate => ThPP, Thiamine pyrophosphate + (R)-N6-(S8-acetyldihydrolipoyl)-L-lysine residue  (chloroplast)
   Genes: TAV2_LOCUS3070 or TAV2_LOCUS798 or lcl_OU466857.2_prot_CAH2034447.1_877 or lcl_OU466857.2_prot_CAH2039194.1_3990 or lcl_OU466860.2_prot_CAH2059401.1_1191
2. DHL acetyltransferase (DHLAcT_h), EC 2.3.1.12
   CoA + (R)-N6-(S8-acetyldihydrolipoyl)-L-lysine residue <=> [FA0705] CoA 2:0 [Acetyl coenzyme A] + (R)-N6-dihydrolipoyl-L-lysyl-(protein)  (chloroplast)
   Genes: TAV2_LOCUS82 or lcl_OU466857.2_prot_CAH2035338.1_1326 or lcl_OU466858.1_prot_CAH2045462.1_1353

MetaCyc:UDP-alpha-D-galactose biosynthesis
1. UDPG epimerase (UGE_h), EC 5.1.3.2
   UDP-Glucose <=> UDP-alpha-D-galactose  (chloroplast)
   Genes: lcl_OU466860.2_prot_CAH2058760.1_786

UDP-galactose synthesis
1. UDPG epimerase (UGE_h), EC 5.1.3.2
   UDP-Glucose <=> UDP-alpha-D-galactose  (chloroplast)
   Genes: lcl_OU466860.2_prot_CAH2058760.1_786

lysophosphatidic acid synthesis, chloroplast
1. glycerol 3-phosphate acyltransferase (GPAT_h1), EC 2.3.1.15
   sn-Glycerol 3-phosphate [chloroplast] + [FA0706] 16:0-acp [Hexadecanoyl-[acyl-carrier-protein]] [chloroplast] => holo-[acyl-carrier-protein] [chloroplast] + [GP1005] LPA(16:0/0:0) [chloroplastMembrane]
   Genes: TAV2_LOCUS3690 or lcl_OU466857.2_prot_CAH2034877.1_1093 or lcl_OU466857.2_prot_CAH2035065.1_1189
   Evidence: PMID 16774646
2. glycerol 3-phosphate acyltransferase (GPAT_h2), EC 2.3.1.15
   sn-Glycerol 3-phosphate [chloroplast] + [FA0706] 18:1(9Z)-acp [Oleoyl-(acyl-carrier-protein)] [chloroplast] => holo-[acyl-carrier-protein] [chloroplast] + [GP1005] LPA(18:1(9Z)/0:0), prokaryotic [chloroplastMembrane]
   Genes: TAV2_LOCUS3690 or lcl_OU466857.2_prot_CAH2034877.1_1093 or lcl_OU466857.2_prot_CAH2035065.1_1189
   Evidence: PMID 16774646

phosphatidic acid synthesis, chloroplast
1. 1-acyl-sn-glycerol-3-phosphate acyltransferase (LPAT_h1), EC 2.3.1.n4
   [FA0706] 16:0-acp [Hexadecanoyl-[acyl-carrier-protein]] [chloroplast] + [GP1005] LPA(16:0/0:0) [chloroplastMembrane] => holo-[acyl-carrier-protein] [chloroplast] + [GP1001] PA(16:0/16:0) [chloroplastMembrane]
   Evidence: PMID 15169931
2. 1-acyl-sn-glycerol-3-phosphate acyltransferase (LPAT_h2), EC 2.3.1.n4
   [FA0706] 16:0-acp [Hexadecanoyl-[acyl-carrier-protein]] [chloroplast] + [GP1005] LPA(18:1(9Z)/0:0), prokaryotic [chloroplastMembrane] => holo-[acyl-carrier-protein] [chloroplast] + [GP1001] PA(18:1(9Z)/16:0), prokaryotic [chloroplastMembrane]
   Evidence: PMID 15169931

CDP-diacylglycerol synthesis, chloroplast
1. CDP-diacylglycerol synthase (CDS_h), EC 2.7.7.41
   Cytidine triphosphate [chloroplast] + H+, proton [chloroplast] + [GP1001] PA(18:1(9Z)/16:0), prokaryotic [chloroplastMembrane] => Diphosphate, Pyrophosphate [chloroplast] + [GP1301] CDP-DG(18:1(9Z)/16:0), prokaryotic [chloroplastMembrane]
   Genes: lcl_OU466860.2_prot_CAH2057903.1_253

phosphatidylglycerol synthesis, chloroplast
1. sn-2 acyl-lipid omega-3 desaturase, chloroplastic (FAD7_8_h17), EC 1.14.19.35
   O2, oxygen [chloroplast] + 2 H+, proton [chloroplast] + 2 Reduced ferredoxin [chloroplast] + [GP0401] PG(18:2(9Z,12Z)/16:1(3E)), prokaryotic [chloroplastMembrane] => 2 H2O, water [chloroplast] + 2 Oxidized ferredoxin [chloroplast] + [GP0401] PG(18:3(9Z,12Z,15Z)/16:1(3E)), prokaryotic [chloroplastMembrane]
   Genes: lcl_OU466859.2_prot_CAH2054101.1_2252 or lcl_OU466862.2_prot_CAH2073995.1_3578
   Evidence: PMID 15545277
2. phosphatidylglycerol-phosphate phosphatase (PGPP_h), EC 3.1.3.27
   H2O, water [chloroplast] + [GP0501] PGP(18:1(9Z)/16:0), prokaryotic [chloroplastMembrane] => Orthophosphate [chloroplast] + [GP0401] PG(18:1(9Z)/16:0), prokaryotic [chloroplastMembrane]
   Genes: lcl_OU466861.1_prot_CAH2063617.1_345

phosphatidylglycerophosphate synthesis, chloroplast
1. phosphatidylglycerol-phosphate synthase (PGPS_h), EC 2.7.8.5
   sn-Glycerol 3-phosphate [chloroplast] + [GP1301] CDP-DG(18:1(9Z)/16:0), prokaryotic [chloroplastMembrane] => Cytidine 5-monophosphate [chloroplast] + H+, proton [chloroplast] + [GP0501] PGP(18:1(9Z)/16:0), prokaryotic [chloroplastMembrane]
   Genes: lcl_OU466861.1_prot_CAH2064084.1_643

sulfolipid synthesis, prokaryotic pathway
1. sulfoquinovosyl transferase (SQD2), EC 2.4.1.-
   UDP-6-sulfoquinovose [chloroplast] + [GL0201] DG(18:1(9Z)/16:0), prokaryotic [chloroplastMembrane] => Uridine diphosphate [chloroplast] + H+, proton [chloroplast] + [GL0501] SQDG(18:1(9Z)/16:0), prokaryotic [chloroplastMembrane]
   Genes: lcl_OU466862.2_prot_CAH2074565.1_3862
2. sn-2 acyl-lipid omega-3 desaturase, chloroplastic (FAD7_8_h18), EC 1.14.19.35
   O2, oxygen [chloroplast] + 2 H+, proton [chloroplast] + 2 Reduced ferredoxin [chloroplast] + [GL0501] SQDG(18:2(9Z,12Z)/16:0), prokaryotic [chloroplastMembrane] => 2 H2O, water [chloroplast] + 2 Oxidized ferredoxin [chloroplast] + [GL0501] SQDG(18:3(9Z,12Z,15Z)/16:0), prokaryotic [chloroplastMembrane]
   Genes: lcl_OU466859.2_prot_CAH2054101.1_2252 or lcl_OU466862.2_prot_CAH2073995.1_3578
   Evidence: PMID 15545277